SRR9220378.asm1 (Gibbons-Lab/2021_microbiome_course_data): Transport, Outer Membrane Porin
Organism: an organism or community that the file does not name
84 reactions and 1 gene.
The model file names no subsystems; reactions are grouped by the subsystem or pathway that their identifiers have in BiGG, VMH, KEGG or MetaCyc, so a group may be only a fragment of its pathway.

reaction | equation | compartment | EC | gene rule | PMID
3AMPtex: 3AMP transport via diffusion (extracellular to periplasm) | 3 AMP [extracellular space] <-> 3 AMP [periplasm] | several | - | - | -
3CMPtex: 3CMP transport via diffusion (extracellular to periplasm) | 3 CMP [extracellular space] <-> 3 CMP [periplasm] | several | - | - | -
3GMPtex: 3GMP transport via diffusion (extracellular to periplasm) | Guanosine 3 phosphate [extracellular space] <-> Guanosine 3 phosphate [periplasm] | several | - | - | -
3UMPtex: 3UMP transport via diffusion (extracellular to periplasm) | 3 UMP [extracellular space] <-> 3 UMP [periplasm] | several | - | - | -
5DGLCNtex: 5-Dehydro-D-gluconate transport via diffusion (extracellular to periplasm) | 5-Dehydro-D-gluconate [extracellular space] <-> 5-Dehydro-D-gluconate [periplasm] | several | - | - | -
ABUTtex: 4-aminobutyrate transport via diffusion (extracellular to periplasm) | 4-Aminobutanoate [extracellular space] <-> 4-Aminobutanoate [periplasm] | several | - | - | -
ACGAtex: N-Acetyl-D-glucosamine transport via diffusion (extracellular to periplasm) | N-Acetyl-D-glucosamine [extracellular space] <-> N-Acetyl-D-glucosamine [periplasm] | several | - | - | -
ADEtex: Adenine transport via diffusion (extracellular to periplasm) | Adenine [extracellular space] <-> Adenine [periplasm] | several | - | - | -
AKGtex: Alpha-ketoglutarate transport via diffusion (extracellular to periplasm) | 2-Oxoglutarate [extracellular space] <-> 2-Oxoglutarate [periplasm] | several | - | - | -
ALAALAtex: D-alanyl-D-alanine (DalaDala) transport via diffusion (extracellular to periplasm) | D-Alanyl-D-alanine [extracellular space] <-> D-Alanyl-D-alanine [periplasm] | several | - | - | -
ALAtex: L-alanine transport via diffusion (extracellular to periplasm) | L-Alanine [extracellular space] <-> L-Alanine [periplasm] | several | - | - | -
AMPtex: AMP transport via diffusion (extracellular to periplasm) | AMP [extracellular space] <-> AMP [periplasm] | several | - | - | -
ANHGMtex: GlcNAc-anhMurNAc transport via diffusion (extracellular to periplasm) | N-Acetyl-D-glucosamine(anhydrous)N-Acetylmuramic acid [extracellular space] <-> N-Acetyl-D-glucosamine(anhydrous)N-Acetylmuramic acid [periplasm] | several | - | - | -
ARGtex: L-arginine transport via diffusion (extracellular to periplasm) | L-Arginine [extracellular space] <-> L-Arginine [periplasm] | several | - | - | -
ASPtex: L-aspartate transport via diffusion (extracellular to periplasm) | L-Aspartate [extracellular space] <-> L-Aspartate [periplasm] | several | - | - | -
BALAtex: Beta-alanine transport via diffusion (extracellular to periplasm) | Beta-Alanine [extracellular space] <-> Beta-Alanine [periplasm] | several | - | - | -
CD2tex: Cadmium (Cd+2) transport via diffusion (extracellular to periplasm) | Cadmium [extracellular space] <-> Cadmium [periplasm] | several | - | - | -
CHLtex: Choline transport via diffusion (extracellular to periplasm) | Choline [extracellular space] <-> Choline [periplasm] | several | - | - | -
CHTBStex: Chitobiose transport via diffusion (extracellular to periplasm) | N,N'-diacetylchitobiose [extracellular space] <-> N,N'-diacetylchitobiose [periplasm] | several | - | - | -
CITtex: Citrate transport via diffusion (extracellular to periplasm) | Citrate [extracellular space] <-> Citrate [periplasm] | several | - | - | -
CLBtex: Cellobiose transport transport via diffusion extracellular to periplasm | Cellobiose [extracellular space] <-> Cellobiose [periplasm] | several | - | - | -
CLtex: Chloride (Cl-1) transport via diffusion (extracellular to periplasm) | Chloride [extracellular space] <-> Chloride [periplasm] | several | - | - | -
CMPtex: CMP transport via diffusion (extracellular to periplasm) | CMP [extracellular space] <-> CMP [periplasm] | several | - | - | -
CMtex: Chloramphenicol transport via diffusion (extracellular to periplasm) | Chloramphenicol [extracellular space] <-> Chloramphenicol [periplasm] | several | - | - | -
CO2tex: CO2 transport via diffusion (extracellular to periplasm) | CO2 [extracellular space] <-> CO2 [periplasm] | several | - | none (spontaneous) | -
CRNtex: L-carnitine transport via diffusion (extracellular to periplasm) | L-Carnitine [extracellular space] <-> L-Carnitine [periplasm] | several | - | - | -
DSERtex: D-serine transport via diffusion (extracellular to periplasm) | D-Serine [extracellular space] <-> D-Serine [periplasm] | several | - | - | -
ETHAtex: Ethanolamine transport via diffusion (extracellular) | Ethanolamine [extracellular space] <-> Ethanolamine [periplasm] | several | - | - | -
FE2tex: Iron (II) transport via diffusion (extracellular to periplasm) | Fe2+ [extracellular space] <-> Fe2+ [periplasm] | several | - | - | -
FE3tex: Iron (III) transport via diffusion (extracellular to periplasm) | Iron (Fe3+) [extracellular space] <-> Iron (Fe3+) [periplasm] | several | - | - | -
G1Ptex: D-glucose 1-phosphate transport via diffusion | D-Glucose 1-phosphate [extracellular space] <-> D-Glucose 1-phosphate [periplasm] | several | - | - | -
G3PCtex: Glycero-3-phosphocholine transport via diffusion (extracellular to periplasm) | Sn-Glycero-3-phosphocholine [extracellular space] <-> Sn-Glycero-3-phosphocholine [periplasm] | several | - | - | -
G3PEtex: Glycero-3-phosphoethanolamine transport via diffusion (extracellular to periplasm) | Sn-Glycero-3-phosphoethanolamine [extracellular space] <-> Sn-Glycero-3-phosphoethanolamine [periplasm] | several | - | - | -
G3PItex: Glycero-3-phospho-1-inositol transport via diffusion (extracellular to periplasm) | Sn-Glycero-3-phospho-1-inositol [extracellular space] <-> Sn-Glycero-3-phospho-1-inositol [periplasm] | several | - | - | -
GLCNtex: D-gluconate transport via diffusion (extracellular to periplasm) | D-Gluconate [extracellular space] <-> D-Gluconate [periplasm] | several | - | - | -
GLNtex: L-glutamine transport via diffusion (extracellular to periplasm) | L-Glutamine [extracellular space] <-> L-Glutamine [periplasm] | several | - | - | -
GLYBtex: Glycine betaine transport via diffusion (extracellular to periplasm) | Glycine betaine [extracellular space] <-> Glycine betaine [periplasm] | several | - | - | -
GLYC2Ptex: Glycerol-2-phosphate transport via diffusion (extracellular to periplasm) | Glycerol 2-phosphate [extracellular space] <-> Glycerol 2-phosphate [periplasm] | several | - | - | -
GMPtex: GMP transport via diffusion (extracellular to periplasm) | GMP [extracellular space] <-> GMP [periplasm] | several | - | - | -
GSNtex: Guanosine transport via diffusion (extracellular to periplasm) | Guanosine [extracellular space] <-> Guanosine [periplasm] | several | - | - | -
H2Otex: H2O transport via diffusion (extracellular to periplasm) | H2O [extracellular space] <-> H2O [periplasm] | several | - | none (spontaneous) | -
HIStex: L-histidine transport via diffusion (extracellular to periplasm) | L-Histidine [extracellular space] <-> L-Histidine [periplasm] | several | - | - | -
HXAtex: Hexanoate transport via diffusion (extracellular to periplasm) | Hexanoate (n-C6:0) [extracellular space] <-> Hexanoate (n-C6:0) [periplasm] | several | - | - | -
IDONtex: L-idonate transport via diffusion (extracellular to periplasm) | L-Idonate [extracellular space] <-> L-Idonate [periplasm] | several | - | - | -
ILEtex: L-isoleucine transport via diffusion (extracellular to periplasm) | L-Isoleucine [extracellular space] <-> L-Isoleucine [periplasm] | several | - | - | -
LALALGLUtex: L-alanyl-L-glutamate transport via diffusion (extracellular to periplasm) | L-alanine-L-glutamate [extracellular space] <-> L-alanine-L-glutamate [periplasm] | several | - | - | -
LEUtex: L-leucine transport via diffusion (extracellular to periplasm) | L-Leucine [extracellular space] <-> L-Leucine [periplasm] | several | - | - | -
LYStex: L-lysine transport via diffusion (extracellular to periplasm) | L-Lysine [extracellular space] <-> L-Lysine [periplasm] | several | - | - | -
MANtex: D-mannose transport via diffusion (extracellular to periplasm) | D-Mannose [extracellular space] <-> D-Mannose [periplasm] | several | - | - | -
MEOHtex: Methanol transport via diffusion (extracellular to periplasm) | Methanol [extracellular space] <-> Methanol [periplasm] | several | - | none (spontaneous) | -
METDtex: D-methionine transport via diffusion (extracellular to periplasm) | D-Methionine [extracellular space] <-> D-Methionine [periplasm] | several | - | - | -
METtex: L-methionine transport via diffusion (extracellular to periplasm) | L-Methionine [extracellular space] <-> L-Methionine [periplasm] | several | - | - | -
MG2tex: Magnesium (Mg+2) transport via diffusion (extracellular to periplasm) | Magnesium [extracellular space] <-> Magnesium [periplasm] | several | - | - | -
MMETtex: S-methyl-L-methionine transport via diffusion (extracellular to periplasm) | S-Methyl-L-methionine [extracellular space] <-> S-Methyl-L-methionine [periplasm] | several | - | - | -
NH4tex: Ammonia transport via diffusion (extracellular to periplasm) | Ammonium [extracellular space] <-> Ammonium [periplasm] | several | - | none (spontaneous) | -
NMNtex: NMN transport via diffusion (extracellular to periplasm) | NMN [extracellular space] <-> NMN [periplasm] | several | - | - | -
NO2tex: Nitrite transport via diffusion (extracellular to periplasm) | Nitrite [extracellular space] <-> Nitrite [periplasm] | several | - | - | -
NO3tex: Nitrate transport via diffusion (extracellular to periplasm) | Nitrate [extracellular space] <-> Nitrate [periplasm] | several | - | - | -
O2tex: Oxygen transport via diffusion (extracellular to periplasm) | O2 [extracellular space] <-> O2 [periplasm] | several | - | none (spontaneous) | -
ORNtex: Ornithine transport via diffusion (extracellular to periplasm) | Ornithine [extracellular space] <-> Ornithine [periplasm] | several | - | - | -
PACALDtex: Phenethylacetaldehyde transport via diffusion (extracellular to periplasm) | Phenylacetaldehyde [extracellular space] <-> Phenylacetaldehyde [periplasm] | several | - | - | -
PEAMNtex: Phenethylamine transport via diffusion (extracellular to periplasm) | Phenethylamine [extracellular space] <-> Phenethylamine [periplasm] | several | - | - | -
PPAtex: Propionate transport via diffusion | Propionate (n-C3:0) [extracellular space] <-> Propionate (n-C3:0) [periplasm] | several | - | - | -
PPTtex: Phosphonate transport via diffusion (extracellular to periplasm) | Phosphonate [extracellular space] <-> Phosphonate [periplasm] | several | - | - | -
PROtex: L-proline transport via diffusion (extracellular to periplasm) | L-Proline [extracellular space] <-> L-Proline [periplasm] | several | - | - | -
PSERtex: Phospho-L-serine transport via diffusion (extracellular to periplasm) | O-Phospho-L-serine [extracellular space] <-> O-Phospho-L-serine [periplasm] | several | - | - | -
R5Ptex: Ribose 5-phosphate transport via diffusion (extracellular to periplasm) | Alpha-D-Ribose 5-phosphate [extracellular space] <-> Alpha-D-Ribose 5-phosphate [periplasm] | several | - | - | -
RAFFtex: Raffinose transport transport via diffusion extracellular to periplasm | Raffinose [extracellular space] <-> Raffinose [periplasm] | several | - | - | -
SELtex: Selenate transport via diffusion (extracellular to periplasm) | Selenate [extracellular space] <-> Selenate [periplasm] | several | - | - | -
SKMtex: Shikimate transport via diffusion (extracellular to periplasm) | Shikimate [extracellular space] <-> Shikimate [periplasm] | several | - | - | -
SLNTtex: Selenite transport via diffusion (extracellular to periplasm) | Selenite [extracellular space] <-> Selenite [periplasm] | several | - | - | -
SO3tex: Sulfite transport via diffusion (extracellular to periplasm) | Sulfite [extracellular space] <-> Sulfite [periplasm] | several | - | - | -
SO4tex: Sulfate transport via diffusion (extracellular to periplasm) | Sulfate [extracellular space] <-> Sulfate [periplasm] | several | - | - | -
SUCRtex: Sucrose transport transport via diffusion (extracellular to periplasm) | Sucrose [extracellular space] <-> Sucrose [periplasm] | several | - | - | -
SUCtpp: Sucrose transport via permease | Sucrose [periplasm] -> Sucrose [cytosol] | several | - | k141_11_140 | -
TETtex: Tetrathionate transport via diffusion extracellular to periplasm | Tetrathionate [extracellular space] <-> Tetrathionate [periplasm] | several | - | - | -
THRPtex: Phospho-L-threonine transport via diffusion (extracellular to periplasm) | L-Threonine O-3-phosphate [extracellular space] <-> L-Threonine O-3-phosphate [periplasm] | several | - | - | -
TREtex: Trehalose transport via diffusion (extracellular to periplasm) | Trehalose [extracellular space] <-> Trehalose [periplasm] | several | - | - | -
UMPtex: UMP transport via diffusion (extracellular to periplasm) | UMP [extracellular space] <-> UMP [periplasm] | several | - | - | -
URATEtex: Uric acid transport | Urate [extracellular space] <-> Urate [periplasm] | several | - | - | -
URAtex: Uracil transport via diffusion (extracellular to periplasm) | Uracil [extracellular space] <-> Uracil [periplasm] | several | - | - | -
VALtex: L-valine transport via diffusion (extracellular to periplasm) | L-Valine [extracellular space] <-> L-Valine [periplasm] | several | - | - | -
XANtex: Xanthine transport via diffusion (extracellular to periplasm) | Xanthine [extracellular space] <-> Xanthine [periplasm] | several | - | - | -
XYLtex: D-xylose transport via diffusion (extracellular to periplasm) | D-Xylose [extracellular space] <-> D-Xylose [periplasm] | several | - | - | -